# Cardiolipin Biosynthesis CL(i-14:0/19:0/21:0/a-25:0) (PW333884)

Organism: Mus musculus
Category: Metabolic
Propagated by homology from PW247435

## Summary
Cardiolipin (CL) is an important component of the inner mitochondrial membrane where it constitutes about 20% of the total lipid composition. It is essential for the optimal function of numerous enzymes that are involved in mitochondrial energy metabolism (Wikipedia). Cardiolipin biosynthesis occurs mainly in the mitochondria, but there also exists an alternative synthesis route for CDP-diacylglycerol that takes place in the endoplasmic reticulum. This second route may supplement this pathway. All membrane-localized enzymes are coloured dark green in the image. First, dihydroxyacetone phosphate (or glycerone phosphate) from glycolysis is used by the cytosolic enzyme glycerol-3-phosphate dehydrogenase [NAD(+)] to synthesize sn-glycerol 3-phosphate. Second, the mitochondrial outer membrane enzyme glycerol-3-phosphate acyltransferase esterifies an acyl-group to the sn-1 position of sn-glycerol 3-phosphate to form 1-acyl-sn-glycerol 3-phosphate (lysophosphatidic acid or LPA). Third, the enzyme 1-acyl-sn-glycerol-3-phosphate acyltransferase converts LPA into phosphatidic acid (PA or 1,2-diacyl-sn-glycerol 3-phosphate) by esterifying an acyl-group to the sn-2 position of the glycerol backbone. PA is then transferred to the inner mitochondrial membrane to continue cardiolipin synthesis. Fourth, magnesium-dependent phosphatidate cytidylyltransferase catalyzes the conversion of PA into CDP-diacylglycerol. Fifth, CDP-diacylglycerol--glycerol-3-phosphate 3-phosphatidyltransferase synthesizes phosphatidylglycerophosphate (PGP). Sixth, phosphatidylglycerophosphatase and protein-tyrosine phosphatase dephosphorylates PGP to form phosphatidylglycerol (PG). Last, cardiolipin synthase catalyzes the synthesis of cardiolipin by transferring a phosphatidyl group from a second CDP-diacylglycerol to PG. It requires a divalent metal cation cofactor.

## Reactions among these elements
1. Dihydroxyacetone phosphate + NADH => Glycerol 3-phosphate + NAD; catalysed by Glycerol-3-phosphate dehydrogenase [NAD(+)], cytoplasmic (Gpd1)
2. Isotetradecanoyl-CoA + Glycerol 3-phosphate => Coenzyme A + LysoPA(i-14:0/0:0); catalysed by Glycerol-3-phosphate acyltransferase

## Proteins
Glycerol-3-phosphate dehydrogenase [NAD(+)], cytoplasmic (Gpd1, P13707); Glycerol-3-phosphate dehydrogenase [NAD(+)], cytoplasmic (Gpd1, Q5DTS5); 1-Acyl-sn-glycerol-3-phosphate acyltransferase epsilon (Agpat5, Q9D1E8); 1-acyl-sn-glycerol-3-phosphate acyltransferase epsilon (Agpat5, Q8CGN6); Phosphatidate cytidylyltransferase 2 (Cds2, Q99L43); Phosphatidate cytidylyltransferase 2 (Cds2, Q6NSU1); CDP-diacylglycerol--glycerol-3-phosphate 3-phosphatidyltransferase, mitochondrial (Pgs1, Q8BHF7); CDP-diacylglycerol--glycerol-3-phosphate 3-phosphatidyltransferase, mitochondrial (Pgs1, Q8R4R7); Phosphatidylglycerophosphatase and protein-tyrosine phosphatase 1 (Ptpmt1, Q66GT5); Phosphatidylglycerophosphatase and protein-tyrosine phosphatase 1 (Ptpmt1, Q9D622); Glycerol-3-phosphate acyltransferase; Cardiolipin synthase

## Genes in the diagram
Gpam, Crls1

## Metabolites
Coenzyme A; Cytidine monophosphate; Cytidine triphosphate; Dihydroxyacetone phosphate; Glycerol 3-phosphate; Hydrogen Ion; Isotetradecanoyl-CoA; LysoPA(i-14:0/0:0); NAD; NADH; Nonadecanoyl-CoA; PG(16:0/16:0); Phosphate; Pyrophosphate; Water